Cardiolipin Biosynthesis CL(a-15:0/i-17:0/23:0/25:0) (SMP0521110)

Organism: Mus musculus
Category: Metabolite Pathway / Metabolic

Description
Cardiolipin (CL) is an important component of the inner mitochondrial membrane where it constitutes about 20% of the total lipid composition. It is essential for the optimal function of numerous enzymes that are involved in mitochondrial energy metabolism (Wikipedia). Cardiolipin biosynthesis occurs mainly in the mitochondria, but there also exists an alternative synthesis route for CDP-diacylglycerol that takes place in the endoplasmic reticulum. This second route may supplement this pathway. All membrane-localized enzymes are coloured dark green in the image. First, dihydroxyacetone phosphate (or glycerone phosphate) from glycolysis is used by the cytosolic enzyme glycerol-3-phosphate dehydrogenase [NAD(+)] to synthesize sn-glycerol 3-phosphate. Second, the mitochondrial outer membrane enzyme glycerol-3-phosphate acyltransferase esterifies an acyl-group to the sn-1 position of sn-glycerol 3-phosphate to form 1-acyl-sn-glycerol 3-phosphate (lysophosphatidic acid or LPA). Third, the enzyme 1-acyl-sn-glycerol-3-phosphate acyltransferase converts LPA into phosphatidic acid (PA or 1,2-diacyl-sn-glycerol 3-phosphate) by esterifying an acyl-group to the sn-2 position of the glycerol backbone. PA is then transferred to the inner mitochondrial membrane to continue cardiolipin synthesis. Fourth, magnesium-dependent phosphatidate cytidylyltransferase catalyzes the conversion of PA into CDP-diacylglycerol. Fifth, CDP-diacylglycerol--glycerol-3-phosphate 3-phosphatidyltransferase synthesizes phosphatidylglycerophosphate (PGP). Sixth, phosphatidylglycerophosphatase and protein-tyrosine phosphatase dephosphorylates PGP to form phosphatidylglycerol (PG). Last, cardiolipin synthase catalyzes the synthesis of cardiolipin by transferring a phosphatidyl group from a second CDP-diacylglycerol to PG. It requires a divalent metal cation cofactor.

Reactions among these elements
1. Dihydroxyacetone phosphate + NADH => Glycerol 3-phosphate + NAD; enzyme: Glycerol-3-phosphate dehydrogenase [NAD(+)], cytoplasmic (Gpd1)

Proteins
Glycerol-3-phosphate dehydrogenase [NAD(+)], cytoplasmic (Gpd1, P13707); Glycerol-3-phosphate dehydrogenase [NAD(+)], cytoplasmic (Gpd1, Q5DTS5); 1-Acyl-sn-glycerol-3-phosphate acyltransferase epsilon (Agpat5, Q9D1E8); 1-acyl-sn-glycerol-3-phosphate acyltransferase epsilon (Agpat5, Q8CGN6); Phosphatidate cytidylyltransferase 2 (Cds2, Q99L43); Phosphatidate cytidylyltransferase 2 (Cds2, Q6NSU1); CDP-diacylglycerol--glycerol-3-phosphate 3-phosphatidyltransferase, mitochondrial (Pgs1, Q8BHF7); CDP-diacylglycerol--glycerol-3-phosphate 3-phosphatidyltransferase, mitochondrial (Pgs1, Q8R4R7); Phosphatidylglycerophosphatase and protein-tyrosine phosphatase 1 (Ptpmt1, Q66GT5); Phosphatidylglycerophosphatase and protein-tyrosine phosphatase 1 (Ptpmt1, Q9D622); Glycerol-3-phosphate acyltransferase; Cardiolipin synthase

Genes in the diagram
Gpam, Crls1

Metabolites
Anteisopentadecanoyl-CoA; CDP-DG(a-15:0/i-17:0); Coenzyme A; Cytidine monophosphate; Cytidine triphosphate; Dihydroxyacetone phosphate; Glycerol 3-phosphate; Hydrogen Ion; Isoheptadecanoyl-CoA; NAD; NADH; PG(16:0/16:0); Phosphate; Pyrophosphate; Water

References
PMID 3027100, PMID 3755721, PMID 3015943, PMID 1721057, PMID 16682971, PMID 16141072